Lactobacillus kefiranofaciens ZW3 (Tjmoutinho/Lactobacillus): Geraniol degradation
Organism: Lactobacillus kefiranofaciens ZW3
3 reactions and 1 gene.
The model file names no subsystems; reactions are grouped by the subsystem or pathway that their identifiers have in BiGG, VMH, KEGG or MetaCyc, so a group may be only a fragment of its pathway.

reaction | equation | compartment | EC | gene rule | PMID
rxn07875_c: rxn07875 | H2O + NAD + Geranial ⇌ NADH + 2 H+ + Geranic acid | cytosol | 1.2.1.-, 1.2.1.86 | 1033837_._3_._peg_._1094 | -
rxn07876_c: rxn07876 | H2O + NAD + (R)-(+)-Citronellal ⇌ NADH + 2 H+ + Citronellate | cytosol | 1.2.1.- | 1033837_._3_._peg_._1094 | -
rxn07885_c: rxn07885 | H2O + NAD + (S)-(-)-Citronellal ⇌ NADH + 2 H+ + Citronellate | cytosol | 1.2.1.- | 1033837_._3_._peg_._1094 | -